Carbapenem biosynthesis - Corynebacterium diphtheriae 31A
KEGG pathway cdz00332
Organism: Corynebacterium diphtheriae 31A (Prokaryotes > Bacteria > Actinomycetota > Corynebacterium)
Genes are placed on KEGG's reference pathway by orthology. The organism may not use every step.
Class: Metabolism > Biosynthesis of other secondary metabolites

[Reactions]
* L-Glutamate => L-Glutamyl 5-phosphate. ATP + L-Glutamate <=> ADP + L-Glutamyl 5-phosphate (R00239, EC 2.7.2.11). Catalysed by glutamate 5-kinase: proB (CD31A_1780).
* L-Glutamyl 5-phosphate => L-Glutamate 5-semialdehyde. L-Glutamate 5-semialdehyde + Orthophosphate + NADP+ <=> L-Glutamyl 5-phosphate + NADPH + H+ (R03313, EC 1.2.1.41). Catalysed by glutamate-5-semialdehyde dehydrogenase: proA (CD31A_1779).
